One subsystem of 1206745.3 (emmamglass/PATHGENN), a genome-scale metabolic model of Helicobacter cinaedi CCUG 18818 = ATCC BAA-847: 6 reactions and 9 genes.
The model file names no subsystems; reactions are grouped by the subsystem or pathway that their identifiers have in BiGG, VMH, KEGG or MetaCyc, so a group may be only a fragment of its pathway.
The model names genes by KEGG entries, such as hcb:HCBAA847_0695. These are probably homologs, not this organism's own genes.

1. Udp-N-Acetylmuramoyl-L-Alanyl-D-Glutamyl-L-Lysine:Alanyl-D-Alanine Ligase (Adp-Forming), EC 6.3.2.10
   UDP-N-acetylmuramoyl-L-alanyl-D-glutamyl-L-lysine + ATP + Ala-Ala ⇌ UDP-N-acetylmuramoyl-L-alanyl-D-glutamyl-L-lysyl-D-alanyl-D-alanine + ADP + Phosphate + H+  (cytosol)
   Genes: hcb:HCBAA847_0695 or dsf:UWK_01734 or slac:SKTS_14590 or hmo:HM1_1592

2. Undecaprenyl-diphosphate phosphohydrolase, EC 3.6.1.27
   Bactoprenyl diphosphate + H2O → Phosphate + 2 H+ + Undecaprenylphosphate  (cytosol)
   Genes: ppan:ESD82_05470 or sgy:Sgly_1586

3. Udpmurac(Oyl-L-Ala-D-Gamma-Glu-L-Lys-D-Ala-D-Ala):Undecaprenyl-Phosphate Phospho-N-Acetylmuramoyl-Pentapeptide-Transferase, EC 2.7.8.13
   UDPMurAc(oyl-L-Ala-D-gamma-Glu-L-Lys-D-Ala-D-Ala) + Undecaprenylphosphate ⇌ MurAc(oyl-L-Ala-D-gamma-Glu-L-Lys-D-Ala-D-Ala)-diphospho- undecaprenol + UMP  (cytosol)
   Genes: hcp:HCN_0037

4. Udp-N-Acetylmuramoyl-L-Alanyl-Gamma-D-Glutamyl-Meso-2,6-Diaminopimeloyl-D-Alanyl-D-Alanine:Undecaprenyl-Phosphate Phospho-N-Acetylmuramoyl-Pentapeptide-Transferase, EC 2.7.8.13
   Undecaprenylphosphate + UDP-N-acetylmuramoyl-L-alanyl-D-glutamyl-6-carboxy-L-lysyl-D-alanyl- D-alanine ⇌ UMP + Undecaprenyl-diphospho-N-acetylmuramoyl-L-alanyl-D-glutamyl-meso-2-6-diaminopimeloyl-D-alanyl-D-alanine  (cytosol)
   Genes: hcp:HCN_0037

5. Udp-N-Acetyl-D-Glucosamine:Undecaprenyl-Diphospho-N-Acetylmuramoyl-L-Alanyl-Gamma-D-Glutamyl-Meso-2,6-Diaminopimeloyl-D-Alanyl-D-Alanine 4-Beta-N-Acetylglucosaminlytransferase, EC 2.4.1.227
   Undecaprenyl-diphospho-N-acetylmuramoyl-L-alanyl-D-glutamyl-meso-2-6-diaminopimeloyl-D-alanyl-D-alanine + UDP-N-acetylglucosamine ⇌ Undecaprenyl-diphospho-N-acetylmuramoyl--N-acetylglucosamine-L-ala-D-glu-meso-2-6-diaminopimeloyl-D-ala-D-ala + UDP  (cytosol)
   Genes: hcb:HCBAA847_0196 or lxy:O159_16300

6. Udp-N-Acetyl-D-Glucosamine:N-Acetyl-Alpha-D-Muramyl(Oyl-L-Ala-Gamma-D-Glu-L-Lys-D-Ala-D-Ala)-Diphosphoundecaprenol 4-Beta-N-Acetylglucosaminlytransferase, EC 2.4.1.227
   MurAc(oyl-L-Ala-D-gamma-Glu-L-Lys-D-Ala-D-Ala)-diphospho- undecaprenol + UDP-N-acetylglucosamine ⇌ Undecaprenyl-diphospho-N-acetylmuramoyl-(N-acetylglucosamine)-L-alanyl-gamma-D-glutamyl-L-lysyl-D-alanyl-D-alanine + UDP  (cytosol)
   Genes: hcb:HCBAA847_0196 or lxy:O159_16300

Genes: hcb:HCBAA847_0695, dsf:UWK_01734, slac:SKTS_14590, hmo:HM1_1592, ppan:ESD82_05470, sgy:Sgly_1586, hcb:HCBAA847_0196, lxy:O159_16300, hcp:HCN_0037

Subsystem: Peptidoglycan biosynthesis